E. coli iJR904 (bioasp/meneco-pp): Reactions with no subsystem
Organism: an organism or community that the file does not name
6 reactions.

- Protein disulfide isomerase II (oxidized) + 2 Reduced glutathione -> Oxidized glutathione + Protein disulfide isomerase II (reduced) in the periplasm. DsbC:glutathione thiotransferase, no gene assigned.
- Fused thiol:disulfide interchange protein (oxidized) + Reduced thioredoxin -> Fused thiol:disulfide interchange protein (reduced) + Oxidized thioredoxin in the cytosol. DsbD reductase, no gene assigned.
- Periplasmic disulfide isomerase/thiol-disulphide oxidase (oxidized) + 2 Reduced glutathione -> Oxidized glutathione + Periplasmic disulfide isomerase/thiol-disulphide oxidase (reduced) in the periplasm. DsbG:glutathione thiotransferase, no gene assigned.
- lac-L + Ubiquinone-8 -> Pyruvate + Ubiquinol-8 in the cytosol. L-LACD2, no gene assigned.
- lac-L + Menaquinone 8 -> Pyruvate + Menaquinol 8 in the cytosol. L-LACD3, no gene assigned.
- H2O + Phosphonate -> Hydrogen + Phosphate in the periplasm. Phosphonate hydrogenase (periplasm), no gene assigned.